One subsystem of reduced_model_S5 (LewisLabUCSD/iCHO3K), a genome-scale metabolic model of an organism or community that the file does not name: 21 reactions and 25 genes.

1. 3-sulfino-alanine transaminase (irreversible), EC 2.6.1.1
   2-oxoglutarate + 3-sulfino-l-alanine -> l-glutamate(1-) + 3-sulfinopyruvate  (cytosol)
   Genes: Got1

2. 3-sulfinopyruvate hydrolase (spotaneous reaction), EC 3.13.1
   h2o + 3-sulfinopyruvate -> H+ + pyruvate + sulfite  (cytosol)

3. sulfite oxidase, EC 1.8.2.1
   h2o [cytosol] + sulfite [cytosol] + 2 ferricytochrome c [mitochondrion] -> 2 H+ [cytosol] + 2 ferrocytochrome c [mitochondrion] + sulfate [cytosol]
   Genes: Suox

4. cysteine transaminase, EC 2.6.1.1, 2.6.1.3
   2-oxoglutarate + l-cysteine <-> l-glutamate(1-) + mercaptopyruvate  (cytosol)
   Genes: Got1

5. L-Cysteate:2-oxoglutarate aminotransferase, EC 2.6.1.1
   2-oxoglutarate + l-cysteate <-> l-glutamate(1-) + 3-sulfopyruvate  (cytosol)
   Genes: Got1

6. L-sulfolactate dehydrogenase (NAD+), EC 1.1.1.310
   NAD+ + (s)-3-sulfonatolactate(2-) <-> H+ + NADH + 3-sulfopyruvate  (cytosol)
   Genes: Mdh1 or Mdh1b

7. 3-mercaptopyruvate sulfurtransferase, EC 2.8.1.2
   mercaptopyruvate + hydrogen cyanide -> H+ + pyruvate + thiocyanate  (cytosol)
   Genes: Mpst

8. 3-sulfino-alanine transaminase (irreversible), mitochondrial, EC 2.6.1.1
   2-oxoglutarate + 3-sulfino-l-alanine -> l-glutamate(1-) + 3-sulfinopyruvate  (mitochondrion)
   Genes: Got2

9. 3-sulfinopyruvate hydrolase (spotaneous reaction), mitochondrial, EC 3.13.1
   h2o + 3-sulfinopyruvate -> pyruvate + H+ + sulfite  (mitochondrion)

10. 3-Mercaptopyruvate:Cyanide Sulfurtransferase
   sulfite + 3-mercaptopyruvate -> pyruvate + thiosulfate  (mitochondrion)
   Genes: Mpst or Tst

11. Sulfite:oxygen oxidoreductase Sulfur metabolism EC:1.8.3.1
   h2o + o2 + sulfite -> hydrogen peroxide + sulfate  (mitochondrion)
   Genes: Suox

12. cysteine transaminase (mitochondrial), EC 2.6.1.1, 2.6.1.3
   2-oxoglutarate + l-cysteine <-> l-glutamate(1-) + 3-mercaptopyruvate  (mitochondrion)
   Genes: Got2

13. DNA (cytosine-5-)-methyltransferase, nucleus, EC 2.1.1.37
   s-adenosyl-l-methionine + DNA -> s-adenosyl-l-homocysteine + dna 5-methylcytosine + H+  (nucleus)
   Genes: Dnmt1 or Trdmt1 or LOC100751727 or Dnmt3a

14. GAUGE-R07364
   o2 + 1,2-dihydroxy-5-(methylthio)pent-1-en-3-one <-> formate + 4-methylthio-2-oxobutanoate  (cytosol)
   Genes: LOC100754671 or Adi1

15. NADPH:CoA-glutathione oxidoreductase EC:1.8.1.9, EC 1.8.1.10
   NADP+ + 2 l-cysteine <-> H+ + NADPH + l-cystine  (cytosol)
   Genes: Txnrd1 or Txnrd2

16. L-sulfolactate transport (cytosol to extracellular)
   (s)-3-sulfonatolactate(2-) [cytosol] -> (s)-3-sulfonatolactate(2-) [extracellular space]

17. Putrescine:oxygen oxidoreductase (deaminating), EC 1.4.3.10, 1.4.3.22, 1.4.3.6
   putrescine + o2 + h2o -> hydrogen peroxide + ammonium + 4-aminobutanal  (extracellular space)
   Genes: LOC100771382 or LOC100763954

18. adenosylhomocysteinase
   h2o + s-adenosyl-l-homocysteine <-> l-homocysteine + adenosine  (cytosol)
   Genes: Ahcy or Ahcyl1 or Ahcyl2

19. methionine synthase, EC 2.1.1.13
   l-homocysteine + 5-methyltetrahydrofolate -> H+ + l-methionine + 5,6,7,8-tetrahydrofolate  (cytosol)
   Genes: Mtr

20. methionine adenosyltransferase, EC 2.5.1.6
   atp c10h12n5o13p3 + h2o + l-methionine -> diphosphate + s-adenosyl-l-methionine + phosphate  (cytosol)
   Genes: Mat1a or (Mat2b and Mat2a)

21. S-Adenosyl-L-Methionine:DNA (Cytosine-5-)-Methyltransferase
   s-adenosyl-l-methionine + DNA -> H+ + s-adenosyl-l-homocysteine + dna 5-methylcytosine  (cytosol)
   Genes: LOC100751727 or Dnmt3a or Dnmt1 or Dnmt3l

Genes: Got1, Got2, Ahcy, Ahcyl1, Ahcyl2, Dnmt1, Trdmt1, LOC100751727, Dnmt3a, LOC100754671, Adi1, Dnmt3l, Mpst, Tst, Mat1a, Mat2b, Mat2a, Mtr, Txnrd1, Txnrd2, Suox, Mdh1, Mdh1b, LOC100771382, LOC100763954

Subsystem: METHIONINE AND CYSTEINE METABOLISM